Lactobacillus plantarum strain P73 (Tjmoutinho/Lactobacillus): Steroid biosynthesis
Organism: Lactiplantibacillus plantarum
4 reactions and 1 gene.
The model file names no subsystems; reactions are grouped by the subsystem or pathway that their identifiers have in BiGG, VMH, KEGG or MetaCyc, so a group may be only a fragment of its pathway.

reaction | equation | compartment | EC | gene rule | PMID
rxn07312 | S-Adenosyl-L-methionine + Cycloartenol ⇌ S-Adenosyl-homocysteine + H+ + 24-Methylenecycloartanol | cytosol | 2.1.1.41 | 1590_._334_._peg_._2569 | -
S-Adenosyl-L-methionine:zymosterol C-methyltransferase | S-Adenosyl-L-methionine + Zymosterol ⇌ S-Adenosyl-homocysteine + H+ + Fecosterol | cytosol | 2.1.1.41 | 1590_._334_._peg_._2569 | -
(S)-2,3-Epoxysqualene mutase (cyclizing, lanosterol-forming) | Lanosterol → Squalene 2,3-oxide | cytosol | 5.4.99.7 | - | -
squalene,NADPH:oxygen oxidoreductase (2,3-epoxidizing) | H2O + NADP + Squalene 2,3-oxide → NADPH + O2 + H+ + Supraene | cytosol | 1.14.13.132, 1.14.99.7 | - | -